Fatty acid elongation in Veillonella seminalis
Subsystem of 1502943.3 (emmamglass/ProbioticsAndWomensHealth), a genome-scale metabolic model of Veillonella seminalis. It holds 8 reactions and 2 genes.
The model file names no subsystems; reactions are grouped by the subsystem or pathway that their identifiers have in BiGG, VMH, KEGG or MetaCyc, so a group may be only a fragment of its pathway.
The model names genes by KEGG entries, such as dex:HWD60_13890. These are probably homologs, not this organism's own genes.

1. Acetyl-Coa C-Acyltransferase, Putative / 3-Ketoacyl-Coa Thiolase, Putative (rxn19980_c), EC 2.3.1.16, 2.3.1.9
   Butyryl-CoA + Acetyl-CoA <-> 3-Oxohexanoyl-CoA + CoA  (cytosol)
   Genes: vrm:44547418_00672

2. Enoyl-Coa Hydratase (C8:0) (rxn34729_c), EC 4.2.1.17, 4.2.1.74
   (S)-Hydroxyoctanoyl-CoA <-> (2E)-Octenoyl-CoA + H2O  (cytosol)
   Genes: dex:HWD60_13890

3. Enoyl-Coa Hydratase (C6:0) (rxn34728_c), EC 4.2.1.-, 4.2.1.17, 4.2.1.74
   (S)-Hydroxyhexanoyl-CoA <-> (2E)-Hexenoyl-CoA + H2O  (cytosol)
   Genes: dex:HWD60_13890

4. Enoyl-Coa Hydratase (C14:0) (rxn34732_c), EC 4.2.1.17, 4.2.1.74
   (S)-3-Hydroxytetradecanoyl-CoA <-> (2E)-Tetradecenoyl-CoA + H2O  (cytosol)
   Genes: dex:HWD60_13890

5. Enoyl-Coa Hydratase (C12:0) (rxn34731_c), EC 4.2.1.17, 4.2.1.74
   (S)-3-Hydroxydodecanoyl-CoA <-> (2E)-Dodecenoyl-CoA + H2O  (cytosol)
   Genes: dex:HWD60_13890

6. Enoyl-Coa Hydratase (C10:0) (rxn34730_c), EC 4.2.1.17, 4.2.1.74
   (S)-Hydroxydecanoyl-CoA <-> (2E)-Decenoyl-CoA + H2O  (cytosol)
   Genes: dex:HWD60_13890

7. (3S)-3-Hydroxyacyl-CoA hydro-lyase (rxn06216_c), EC 4.2.1.-, 4.2.1.134, 4.2.1.17
   (S)-3-Hydroxyacyl-CoA <-> trans-2-Enoyl-CoA + H2O  (cytosol)
   Genes: dex:HWD60_13890

8. Enoyl-Coa Hydratase (C16:0) (rxn34733_c), EC 4.2.1.17, 4.2.1.74
   (S)-3-Hydroxyhexadecanoyl-CoA <-> (2E)-Hexadecenoyl-CoA + H2O  (cytosol)
   Genes: dex:HWD60_13890